One subsystem of Path2Models BMID000000140333, a genome-scale metabolic model of Phycisphaera mikurensis (strain NBRC 102666 / KCTC 22515 / FYK2301M01): 2 reactions and 2 genes.
The model assigns no subsystems; reactions are grouped by the KEGG pathway of their KEGG reaction, so a group may be only a fragment of its pathway. Arrows are two-way because the pipeline did not curate directions.

- 2-oxoglutarate + L-tyrosine zwitterion <=> 3-(4-hydroxyphenyl)pyruvate + L-glutamate in the intracellular. L-tyrosine:2-oxoglutarate aminotransferase (EC 2.6.1.1, 2.6.1.5, 2.6.1.57, 2.6.1.9), encoded by PSMK_22180.
- prephenate + NAD(+) <=> NADH(2-) + CO(2) + 3-(4-hydroxyphenyl)pyruvate in the intracellular. Prephenate:NAD+ oxidoreductase(decarboxylating) (EC 1.3.1.12, 1.3.1.43, 1.3.1.52), encoded by PSMK_05810.

Genes: PSMK_22180, PSMK_05810

Subsystem: Novobiocin biosynthesis